Vitamin C metabolism in Homo sapiens
Subsystem of HeartModel (BonnieDougherty/Cardiotoxicity), a genome-scale metabolic model of Homo sapiens. It holds 11 reactions and 9 genes.

1. RCR10458, EC 2.4.1.117
   H2O + UDP-glucuronate → D-glucuronate 1-phosphate + UMP  (cytosol)
   Genes: ALG5

2. RCR10459
   D-glucuronate 1-phosphate + H2O → glucuronate + Pi  (cytosol)

3. RCR11065, EC 1.1.1.2
   glucuronate + H+ + NADPH ⇌ L-gulonate + NADP+  (cytosol)
   Genes: AKR1A1
   Evidence: PMID 1748675

4. RCR11062
   3-dehydro-L-gulonate + H+ + NADH ⇌ L-gulonate + NAD+  (cytosol)
   Genes: CRYL1
   Evidence: PMID 6821187

5. RCR11063
   3-dehydro-L-gulonate ⇌ CO2 + L-xylulose  (cytosol)

6. RCR11055, EC 1.1.1.10
   H+ + L-xylulose + NADPH → NADP+ + xylitol  (cytosol)
   Genes: DCXR

7. RCR10280, EC 1.1.1.15
   NAD+ + xylitol → H+ + L-xylulose + NADH  (cytosol)
   Genes: MECR or PECR

8. RCR11060
   H+ + L-xylulose + NADH ⇌ L-arabitol + NAD+  (cytosol)

9. RCR11057, EC 1.1.1.9
   NAD+ + xylitol → D-xylulose + H+ + NADH  (cytosol)
   Genes: SORD

10. RCR13863
   dehydroascorbic acid + H2O ⇌ hydroxide + monodehydroascorbate  (cytosol)

11. RCR13865
   dehydroascorbic acid + H+ + NADPH → ascorbate + NADP+  (cytosol)
   Genes: GLRX2 or GLRX

Genes: MECR, PECR, ALG5, DCXR, SORD, CRYL1, AKR1A1, GLRX2, GLRX